AGORA2 Escherichia coli MS 107 1: Lysine metabolism
Organism: Escherichia coli MS 107 1
20 reactions and 23 genes.

reaction | equation | compartment | EC | gene rule | PMID
ACCOALYS2: Lysine biosynthesis AAA pathway 2/AcetylCoA to Lysine | N2-Acetyl-L-aminoadipyl-delta-phosphate + Nicotinamide adenine dinucleotide phosphate - reduced => N2-Acetyl-L-aminoadipate semialdehyde + Nicotinamide adenine dinucleotide phosphate + hydrogenphosphate | cytosol | - | WP_001289165.1 or WP_000799956.1 or HMPREF9345_RS21100 | -
CELYSOR: N2-(D-1-carboxylethyl)-L-lysine:NADP+ oxidoreductase (L-lysine-forming) | Water + Lysopine + Nicotinamide adenine dinucleotide phosphate <=> proton + L-lysine + Nicotinamide adenine dinucleotide phosphate - reduced + Pyruvate | cytosol | - | WP_001295331.1 or HMPREF9345_RS08040 | -
LYSAM: Lysine 2,3-aminomutase (EC 5.4.3.2) | L-lysine <=> (3S)-3,6-Diaminohexanoate | cytosol | 5.4.3.2 | HMPREF9345_RS15735 | -
LYSDC: lysine decarboxylase | proton + L-lysine => 1,5-Diaminopentane + Carbon dioxide | cytosol | 4.1.1.18 | (WP_001295380.1 or WP_000978647.1) or HMPREF9345_RS09065 or HMPREF9345_RS17240 | -
DAPAT: Cadaverine aminotranferase | 1,5-Diaminopentane + 2-Oxoglutarate => L-glutamate + Water + proton + Piperideine | cytosol | - | - | -
APTNAT: 5-aminopentanoate:2-oxoglutarate aminotransferase | 5-Aminopentanoate + 2-Oxoglutarate <=> L-glutamate + 5-Oxopentanoate | cytosol | 2.6.1.48 | - | -
SDPTA: succinyldiaminopimelate transaminase | 2-Oxoglutarate + N-Succinyl-LL-2,6-diaminoheptanedioate <=> L-glutamate + N-Succinyl-2-L-amino-6-oxoheptanedioate | cytosol | 2.6.1.17 | 679207.4.457_8.peg | -
OXPTNDH: glutarate-semialdehyde:NAD+ oxidoreductase | Water + Nicotinamide adenine dinucleotide + 5-Oxopentanoate <=> Glutarate + 2 proton + Nicotinamide adenine dinucleotide - reduced | cytosol | 1.2.1.20 | - | -
GLCOAS: glutaryl-CoA synthetase | ATP + Coenzyme A + Glutarate => ADP + glutaryl-CoA(5-) + hydrogenphosphate | cytosol | 6.2.1.6 | - | -
PPRDNDH: Piperideine dehydrogenase | 2 Water + Nicotinamide adenine dinucleotide + Piperideine => 5-Aminopentanoate + proton + Nicotinamide adenine dinucleotide - reduced | cytosol | 1.5.1 | - | -
LYSR: Lysine racemase | L-lysine <=> D-lysine | cytosol | - | HMPREF9345_RS06380 or HMPREF9345_RS11685 | -
4HTHDS: 4-hydroxy-tetrahydrodipicolinate synthase | L-Aspartate 4-semialdehyde + Pyruvate <=> 4-hydroxy-tetrahydrodipicolinate + Water + proton | cytosol | - | 679207.4.2738.peg | -
4HTHDR: 4-hydroxy-tetrahydrodipicolinate reductase | 4-hydroxy-tetrahydrodipicolinate + proton + Nicotinamide adenine dinucleotide - reduced <=> Water + Nicotinamide adenine dinucleotide + 2,3,4,5-Tetrahydrodipicolinate | cytosol | - | 679207.4.1063.peg | -
THDPS: tetrahydrodipicolinate succinylase | Water + Succinyl-CoA + 2,3,4,5-Tetrahydrodipicolinate => Coenzyme A + N-Succinyl-2-L-amino-6-oxoheptanedioate | cytosol | 2.3.1.117 | 679207.4.1213.peg | -
DAPDA: N-acetyl-L,L-diaminopimelate deacetylase | Water + N6-Acetyl-LL-2,6-diaminoheptanedioate <=> LL-2,6-Diaminoheptanedioate + Acetate | cytosol | 3.5.1.47 | 679207.4.3670_17.peg | -
DAPE: diaminopimelate epimerase | LL-2,6-Diaminoheptanedioate <=> meso-2,6-Diaminoheptanedioate | cytosol | 5.1.1.7 | HMPREF9345_RS06205 or WP_001160654.1 | -
DAPDC: diaminopimelate decarboxylase | meso-2,6-Diaminoheptanedioate + proton => Carbon dioxide + L-lysine | cytosol | 4.1.1.20 | 679207.4.3653_22.peg or 679207.4.4089_21.peg | -
HMR_6975: HMR 6975 | S-Adenosyl-L-methionine + Peptidyl-L-lysine => Protein N6-Methyl-L-Lysine + S-Adenosyl-L-homocysteine | cytosol | 2.1.1.43 | HMPREF9345_RS08575 | -
HMR_6976: S-Adenosyl-L-Methionine:Cytochrome-C-L-Lysine N6-Methyltransferase | Protein N6-Methyl-L-Lysine + S-Adenosyl-L-methionine => Protein N6,N6-dimethyl-L-lysine + S-Adenosyl-L-homocysteine | cytosol | 2.1.1.43 | HMPREF9345_RS08575 | -
SDPDS: succinyl-diaminopimelate desuccinylase | Water + N-Succinyl-LL-2,6-diaminoheptanedioate => LL-2,6-Diaminoheptanedioate + Succinate | cytosol | 3.5.1.18 | 679207.4.2748.peg | -